Path2Models BMID000000140423: Biosynthesis of unsaturated fatty acids
Organism: Pseudomonas putida (strain GB-1)
14 reactions and 18 genes.
The model assigns no subsystems; reactions are grouped by the KEGG pathway of their KEGG reaction, so a group may be only a fragment of its pathway. Arrows are two-way because the pipeline did not curate directions.

reaction | equation | compartment | EC | gene rule | PMID
MNXR148_i: R07764 | H2O + (2E)-Octadecenoyl-[acp] <=> 3-Hydroxyoctadecanoyl-[acp] | intracellular | 4.2.1.134 | PputGB1_1157 | -
MNXR192_i: R07763 | H(+) + 3-Oxostearoyl-[acp] + NADPH <=> 3-Hydroxyoctadecanoyl-[acp] + NADP(+) | intracellular | 1.1.1.100 | PputGB1_0626 or PputGB1_1428 or PputGB1_1490 or PputGB1_1794 or PputGB1_2024 or PputGB1_2211 or PputGB1_2345 | -
MNXR60504_i: R07759 | H(+) + 3-oxooctadecanoyl-CoA(4-) + NADPH <=> 3-hydroxyoctadecanoyl-CoA(4-) + NADP(+) | intracellular | 1.1.1.-, 1.1.1.211, 1.1.1.330 | PputGB1_0626 or PputGB1_1428 or PputGB1_1490 or PputGB1_1794 or PputGB1_2024 or PputGB1_2211 or PputGB1_2345 | -
MNXR55317_i: R07760 | H2O + trans-2-octadecenoyl-CoA(4-) <=> 3-hydroxyoctadecanoyl-CoA(4-) | intracellular | 4.2.1.-, 4.2.1.134, 4.2.1.17, 4.2.1.74 | - | -
MNXR36453_i: R07762 | CO(2) + 3-Oxostearoyl-[acp] + holo-[acyl-carrier protein] <=> carboxyacetyl-[acyl-carrier protein] + palmitoyl-[acyl-carrier protein] | intracellular | 2.3.1.179, 2.3.1.199, 2.3.1.41 | PputGB1_1492 or PputGB1_3746 | -
MNXR44311_i: R07951 | H2O + (2E,6Z,9Z,12Z,15Z,18Z)-Tetracosahexa-2,6,9,12,15,18-enoyl-CoA <=> (6Z,9Z,12Z,15Z,18Z)-3-Hydroxytetracosapenta-6,9,12,15,18-enoyl-CoA | intracellular | 4.2.1.- | PputGB1_1676 | -
MNXR1988_i: Palmitoyl-CoA hydrolase | H2O + palmitoyl-CoA <=> H(+) + palmitate + CoA | intracellular | 3.1.2.2, 3.1.2.22 | PputGB1_5380 or PputGB1_4774 or PputGB1_1920 or PputGB1_4056 or PputGB1_4057 or MetaCyc_GIXB_4858_MONOMER | -
MNXR1990_i: Stearoyl-CoA hydrolase | H2O + stearoyl-CoA(4-) <=> H(+) + CoA + stearate | intracellular | 3.1.2.2, 3.1.2.20 | PputGB1_4774 or PputGB1_1920 | -
MNXR44302_i: R07935 | H2O + (2E,6Z,9Z,12Z,15Z,18Z,21Z)-Tetracosahepta-2,6,9,12,15,18,21-enoyl- CoA <=> (6Z,9Z,12Z,15Z,18Z,21Z)-3-Hydroxytetracosahexa-6,9,12,15,18,21- enoyl-CoA | intracellular | 4.2.1.-, 4.2.1.74 | PputGB1_1676 | -
MNXR14994_i: steroyl-CoA,hydrogen-donor:oxygen oxidoreductase | 2 H(+) + 2 ferrocytochrome b5 + stearoyl-CoA(4-) + dioxygen <=> 2 ferricytochrome b5 + 2 H2O + oleoyl-CoA(4-) | intracellular | 1.14.19.1 | MetaCyc_GIXB_250_MONOMER | -
MNXR1991_i: Oleoyl-CoA hydrolase | H2O + oleoyl-CoA(4-) <=> H(+) + CoA + oleate | intracellular | 3.1.2.-, 3.1.2.2, 3.1.2.20 | PputGB1_4774 or PputGB1_1920 | -
MNXR17903_i: Icosanoyl-CoA hydrolase | H(+) + CoA + arachidate <=> icosanoyl-CoA(4-) + H2O | intracellular | 3.1.2.2 | MetaCyc_GIXB_4858_MONOMER | -
MNXR60682_i: R08179 | H(+) + CoA + all-cis-5,8,11,14,17-icosapentaenoate <=> eicosapentaenoyl-CoA + H2O | intracellular | 3.1.2.2 | MetaCyc_GIXB_4858_MONOMER | -
MNXR60684_i: R08182 | H(+) + CoA + all-cis-icosa-8,11,14-trienoate <=> dihomo γ-linolenoyl-CoA + H2O | intracellular | 3.1.2.2 | MetaCyc_GIXB_4858_MONOMER | -